Lactobacillus animalis KCTC 3501 = DSM 20602 (Tjmoutinho/Lactobacillus): Glycine, serine and threonine metabolism
Organism: Ligilactobacillus animalis KCTC 3501 = DSM 20602
17 reactions and 21 genes.
The model file names no subsystems; reactions are grouped by the subsystem or pathway that their identifiers have in BiGG, VMH, KEGG or MetaCyc, so a group may be only a fragment of its pathway.

1. ATP:L-aspartate 4-phosphotransferase (rxn00337_c), EC 2.7.2.4
   ATP + L-Aspartate <=> ADP + 4-Phospho-L-aspartate  (cytosol)
   Genes: 930942_._11_._peg_._594

2. L-Aspartate-4-semialdehyde:NADP+ oxidoreductase (phosphorylating) (rxn01643_c), EC 1.2.1.11
   NADPH + H+ + 4-Phospho-L-aspartate => NADP + Phosphate + L-Aspartate4-semialdehyde  (cytosol)
   Genes: 930942_._11_._peg_._215 or 930942_._11_._peg_._215

3. L-Homoserine:NAD+ oxidoreductase (rxn01301_c), EC 1.1.1.3
   NAD + L-Homoserine <=> NADH + H+ + L-Aspartate4-semialdehyde  (cytosol)
   Genes: 930942_._11_._peg_._596 or 930942_._11_._peg_._596

4. L-Homoserine:NADP+ oxidoreductase (rxn01302_c), EC 1.1.1.3
   NADP + L-Homoserine <=> NADPH + H+ + L-Aspartate4-semialdehyde  (cytosol)
   Genes: 930942_._11_._peg_._596 or 930942_._11_._peg_._596

5. ATP:(R)-glycerate 3-phosphotransferase (rxn01102_c), EC 2.7.1.31
   ATP + Glycerate <=> ADP + H+ + 3-Phosphoglycerate  (cytosol)
   Genes: 930942_._11_._peg_._1774 or (930942_._11_._peg_._506 or 930942_._11_._peg_._626)

6. ATP:L-homoserine O-phosphotransferase (rxn01300_c), EC 2.7.1.39
   ATP + L-Homoserine <=> ADP + H+ + O-Phospho-L-homoserine  (cytosol)
   Genes: 930942_._11_._peg_._597

7. O-phospho-L-homoserine phosphate-lyase (adding water;L-threonine-forming) (rxn01069_c), EC 4.2.3.1, 4.2.99.2
   H2O + O-Phospho-L-homoserine => Phosphate + L-Threonine  (cytosol)
   Genes: 930942_._11_._peg_._595

8. rxn12191 (rxn12191_c), EC 1.1.1.-, 1.1.1.1
   NADP + Choline <=> NADPH + H+ + Betaine aldehyde  (cytosol)
   Genes: 930942_._11_._peg_._1117 or 930942_._11_._peg_._1729 or 930942_._11_._peg_._5 or 930942_._11_._peg_._862 or 930942_._11_._peg_._863

9. choline dehydrogenase (rxn10770_c), EC 1.1.1.1
   NAD + Choline <=> NADH + H+ + Betaine aldehyde  (cytosol)
   Genes: 930942_._11_._peg_._1117 or 930942_._11_._peg_._1729 or 930942_._11_._peg_._5 or 930942_._11_._peg_._862 or 930942_._11_._peg_._863

10. L-cystathionine cysteine-lyase (deaminating; 2-oxobutanoate-forming) (rxn00742_c), EC 4.4.1.1
   H2O + Cystathionine => NH3 + L-Cysteine + 2-Oxobutyrate  (cytosol)
   Genes: 930942_._11_._peg_._1516

11. L-serine hydro-lyase (adding hydrogen sulfide, L-cysteine-forming) (rxn05909_c), EC 4.2.1.22
   L-Serine + H+ + H2S <=> H2O + L-Cysteine  (cytosol)
   Genes: 930942_._11_._peg_._1515

12. 3-Phosphoserine:2-oxoglutarate aminotransferase (rxn02914_c), EC 2.6.1.52
   2-Oxoglutarate + phosphoserine <=> L-Glutamate + 3-Phosphonooxypyruvate  (cytosol)
   Genes: 930942_._11_._peg_._1791

13. S-Adenosyl-L-methionine:glycine N-methyltransferase (rxn00270_c), EC 2.1.1.156, 2.1.1.162, 2.1.1.20
   S-Adenosyl-homocysteine + H+ + Sarcosine => S-Adenosyl-L-methionine + Glycine  (cytosol)

14. 5,10-Methylenetetrahydrofolate:glycine hydroxymethyltransferase (rxn00692_c), EC 2.1.2.1
   H2O + Glycine + 5-10-Methylenetetrahydrofolate <=> L-Serine + Tetrahydrofolate  (cytosol)
   Genes: 930942_._11_._peg_._947

15. L-serine ammonia-lyase (rxn00165_c), EC 4.2.1.13, 4.3.1.17, 4.3.1.19
   L-Serine => NH3 + Pyruvate  (cytosol)
   Genes: 930942_._11_._peg_._741 and 930942_._11_._peg_._742

16. S-aminomethyldihydrolipoylprotein:(6S)-tetrahydrofolate aminomethyltransferase (ammonia-forming) (rxn06600_c), EC 2.1.2.10
   Tetrahydrofolate + S-Aminomethyldihydrolipoylprotein => NH3 + 5-10-Methylenetetrahydrofolate + Dihydrolipolprotein  (cytosol)
   Genes: 930942_._11_._peg_._679

17. L-Arginine:glycine amidinotransferase (rxn00404_c), EC 2.1.4.1
   Glycine + L-Arginine <=> Ornithine + Glycocyamine  (cytosol)
   Genes: 930942_._11_._peg_._1112